AraRoot (ssbio/AraRoot): Histidine metabolism
Organism: Arabidopsis thaliana
22 reactions and 12 genes.
The model file names no subsystems; reactions are grouped by the subsystem or pathway that their identifiers have in BiGG, VMH, KEGG or MetaCyc, so a group may be only a fragment of its pathway.

- 2-Oxoglutarate + NH3 + H+ ⇌ 4-Oxoglutaramate + H2O in the cytosol. rxn00201, no gene assigned.
- 4-Imidazolone-5-propanoate + 3 H2O + trdox ⇌ 4-Oxoglutaramate + Formate + NH3 + trdrd in the cytosol. rxn11597, no gene assigned.
- PRPP + ATP → PPi + Phosphoribosyl-ATP in the compartment p. 1-(5-Phospho-D-ribosyl)-ATP:pyrophosphate phosphoribosyl-transferase, encoded by ATP-PRT2.
- H2O + Phosphoribosyl-ATP → PPi + Phosphoribosyl-AMP in the compartment p. Phosphoribosyl-ATP pyrophosphohydrolase, encoded by AT-IE.
- H2O + Phosphoribosyl-AMP → phosphoribosylformiminoaicar-phosphate in the compartment p. 1-(5-phospho-D-ribosyl)-AMP 1,6-hydrolase, encoded by AT-IE.
- phosphoribosylformiminoaicar-phosphate → phosphoribulosylformimino-AICAR-phosphate in the compartment p. N-(5'-Phospho-D-ribosylformimino)-5-amino-1-, encoded by APG10.
- L-Glutamine + phosphoribulosylformimino-AICAR-phosphate → L-Glutamate + AICAR + D-erythro-imidazol-glycerol-phosphate in the compartment p. Imidazole-glycerol-3-phosphate synthase, encoded by AT-HF.
- L-Glutamate + imidazole acetol-phosphate → 2-Oxoglutarate + L-histidinol-phosphate in the compartment p. 5-Amino-2-oxopentanoate:2-oxoglutarate aminotransferase, encoded by HISN6B or HPA1.
- H2O + L-histidinol-phosphate → Phosphate + L-Histidinol in the compartment p. L-Histidinol-phosphate phosphohydrolase, encoded by IMPL2.
- L-Histidinol + NAD → L-Histidinal + NADH + H+ in the compartment p. L-Histidinol:NAD+ oxidoreductase, encoded by HDH.
- NAD + H2O + L-Histidinal → H+ + NADH + L-Histidine in the compartment p. L-Histidinal:NAD+ oxidoreductase, encoded by HDH.
- S-Adenosyl-L-methionine + L-Histidine → S-Adenosyl-homocysteine + 1-Methylhistidine in the compartment p. rxn00860, no gene assigned.
- D-erythro-imidazol-glycerol-phosphate → H2O + imidazole acetol-phosphate in the compartment p. D-erythro-1-(Imidazol-4-yl)glycerol 3-phosphate hydro-lyase, encoded by IGPD or HISN5B.
- S-Adenosyl-L-methionine + L-Histidine → S-Adenosyl-homocysteine + 1-Methylhistidine in the mitochondrion. rxn00860, no gene assigned.
- L-Histidine → CO2 + Histamine in the mitochondrion. L-Histidine carboxy-lyase, encoded by EMB1075.
- H2O + O2 + Histamine ⇌ H2O2 + NH3 + Imidazole acetaldehyde in the mitochondrion. 1H-Imidazole-4-ethanamine:oxygen oxidoreductase (deaminating), no gene assigned.
- 4-Imidazolone-5-propanoate + H+ ⇌ Urocanate + H2O in the cytosol. 4,5-Dihydro-4-oxo-5-imidazolepropanoate hydro-lyase, no gene assigned.
- L-Histidine ⇌ NH3 + Urocanate in the cytosol. L-Histidine ammonia-lyase, no gene assigned.
- 4-Imidazoleacetate + NADH + 2 H+ → Imidazole acetaldehyde + H2O + NAD in the cytosol. Imidazole acetaldehyde:NAD+ oxidoreductase, encoded by ALDH7B4.
- ATP + PRPP → Phosphoribosyl-ATP + PPi in the cytosol. 1-(5-Phospho-D-ribosyl)-ATP:pyrophosphate phosphoribosyl-transferase, encoded by ATP-PRT2.
- L-Histidinal + NADH + H+ → L-Histidinol + NAD in the cytosol. L-Histidinol:NAD+ oxidoreductase, encoded by HDH.
- Histamine + CO2 → L-Histidine in the cytosol. L-Histidine carboxy-lyase, encoded by EMB1075.

Genes: ATP-PRT2, HDH, EMB1075, IMPL2, HISN6B, HPA1, IGPD, HISN5B, AT-IE, AT-HF, APG10, ALDH7B4